Macromolecule biosynthesis in Anaeromyxobacter dehalogenans (part 1 of 3)
Subsystem of Anaeromyxobacter_dehalogenans_2CP-C_SEED_model (yw595/SEED), a genome-scale metabolic model of Anaeromyxobacter dehalogenans. It holds 3 reactions and 119 genes.

- -> Protein biosynthesis in the cytosol. Protein biosynthesis, encoded by (peg.4173 and peg.4174 and peg.4175 and peg.1075 and peg.1942 and peg.1943 and peg.1269 and peg.1964 and peg.1965 and peg.1966 and peg.1967 and peg.687 and peg.1975 and peg.1680 and peg.271 and peg.715 and peg.1041 and peg.115 and peg.116 and peg.117 and peg.1489 and peg.3955 and peg.2525 and peg.4346 and peg.2744 and peg.3841 and peg.1909 and peg.1911 and peg.1913 and peg.1914 and peg.1915 and peg.1916 and peg.24 and peg.12 and peg.1310 and peg.1301 and peg.1302 and peg.1920 and peg.1921 and peg.1922 and peg.1923 and peg.1924 and peg.1925 and peg.1926 and peg.1927 and peg.1928 and peg.1929 and peg.1930 and peg.1931 and peg.1932 and peg.1933 and peg.1934 and peg.1935 and peg.1936 and peg.1937 and peg.1938 and peg.1939 and peg.3772 and peg.1584 and peg.1585 and peg.1586 and peg.1505 and peg.2589 and peg.2382 and peg.3360 and peg.3361 and peg.1103 and peg.1981 and peg.2717 and peg.2719 and peg.2720 and peg.1905 and peg.1519 and peg.1580 and peg.4167 and peg.4168) or (peg.4173 and peg.4174 and peg.4175 and peg.1075 and peg.1942 and peg.1943 and peg.1269 and peg.1964 and peg.1965 and peg.1966 and peg.1967 and peg.687 and peg.1975 and peg.1680 and peg.271 and peg.715 and peg.1041 and peg.115 and peg.116 and peg.117 and peg.1489 and peg.3955 and peg.2525 and peg.4346 and peg.2744 and peg.3841 and peg.1909 and peg.1911 and peg.1913 and peg.1914 and peg.1915 and peg.1916 and peg.3933 and peg.12 and peg.1310 and peg.1301 and peg.1302 and peg.1920 and peg.1921 and peg.1922 and peg.1923 and peg.1924 and peg.1925 and peg.1926 and peg.1927 and peg.1928 and peg.1929 and peg.1930 and peg.1931 and peg.1932 and peg.1933 and peg.1934 and peg.1935 and peg.1936 and peg.1937 and peg.1938 and peg.1939 and peg.3772 and peg.1584 and peg.1585 and peg.1586 and peg.1505 and peg.2589 and peg.2382 and peg.3360 and peg.3361 and peg.1103 and peg.1981 and peg.2717 and peg.2719 and peg.2720 and peg.1905 and peg.1519 and peg.1580 and peg.4167 and peg.4168).
- -> DNA replication in the cytosol. DNA replication, encoded by (peg.1607 and peg.724 and peg.79 and peg.1678 and peg.1679 and peg.2691 and peg.96 and peg.1483 and peg.3625 and peg.691 and peg.1308 and peg.1309 and peg.4331 and peg.717 and peg.3576 and peg.196 and peg.3796 and peg.781 and peg.1 and peg.2 and peg.4) or (peg.3434 and peg.724 and peg.79 and peg.1678 and peg.1679 and peg.2691 and peg.96 and peg.1483 and peg.3625 and peg.691 and peg.1308 and peg.1309 and peg.4331 and peg.717 and peg.3576 and peg.196 and peg.3796 and peg.781 and peg.1 and peg.2 and peg.4) or (peg.1607 and peg.724 and peg.79 and peg.1678 and peg.1679 and peg.2691 and peg.3213 and peg.1483 and peg.3625 and peg.691 and peg.1308 and peg.1309 and peg.4331 and peg.717 and peg.3576 and peg.196 and peg.3796 and peg.781 and peg.1 and peg.2 and peg.4) or (peg.3434 and peg.724 and peg.79 and peg.1678 and peg.1679 and peg.2691 and peg.3213 and peg.1483 and peg.3625 and peg.691 and peg.1308 and peg.1309 and peg.4331 and peg.717 and peg.3576 and peg.196 and peg.3796 and peg.781 and peg.1 and peg.2 and peg.4) or (peg.1607 and peg.724 and peg.79 and peg.1678 and peg.1679 and peg.2691 and peg.96 and peg.1483 and peg.3625 and peg.691 and peg.1308 and peg.1309 and peg.4331 and peg.2322 and peg.3576 and peg.196 and peg.3796 and peg.781 and peg.1 and peg.2 and peg.4) or (peg.3434 and peg.724 and peg.79 and peg.1678 and peg.1679 and peg.2691 and peg.96 and peg.1483 and peg.3625 and peg.691 and peg.1308 and peg.1309 and peg.4331 and peg.2322 and peg.3576 and peg.196 and peg.3796 and peg.781 and peg.1 and peg.2 and peg.4) or (peg.1607 and peg.724 and peg.79 and peg.1678 and peg.1679 and peg.2691 and peg.3213 and peg.1483 and peg.3625 and peg.691 and peg.1308 and peg.1309 and peg.4331 and peg.2322 and peg.3576 and peg.196 and peg.3796 and peg.781 and peg.1 and peg.2 and peg.4) or (peg.3434 and peg.724 and peg.79 and peg.1678 and peg.1679 and peg.2691 and peg.3213 and peg.1483 and peg.3625 and peg.691 and peg.1308 and peg.1309 and peg.4331 and peg.2322 and peg.3576 and peg.196 and peg.3796 and peg.781 and peg.1 and peg.2 and peg.4) or (peg.1607 and peg.724 and peg.79 and peg.1678 and peg.1679 and peg.2691 and peg.96 and peg.1483 and peg.3625 and peg.691 and peg.1308 and peg.1309 and peg.4331 and peg.3230 and peg.3576 and peg.196 and peg.3796 and peg.781 and peg.1 and peg.2 and peg.4) or (peg.3434 and peg.724 and peg.79 and peg.1678 and peg.1679 and peg.2691 and peg.96 and peg.1483 and peg.3625 and peg.691 and peg.1308 and peg.1309 and peg.4331 and peg.3230 and peg.3576 and peg.196 and peg.3796 and peg.781 and peg.1 and peg.2 and peg.4) or (peg.1607 and peg.724 and peg.79 and peg.1678 and peg.1679 and peg.2691 and peg.3213 and peg.1483 and peg.3625 and peg.691 and peg.1308 and peg.1309 and peg.4331 and peg.3230 and peg.3576 and peg.196 and peg.3796 and peg.781 and peg.1 and peg.2 and peg.4) or (peg.3434 and peg.724 and peg.79 and peg.1678 and peg.1679 and peg.2691 and peg.3213 and peg.1483 and peg.3625 and peg.691 and peg.1308 and peg.1309 and peg.4331 and peg.3230 and peg.3576 and peg.196 and peg.3796 and peg.781 and peg.1 and peg.2 and peg.4) or (peg.1607 and peg.724 and peg.79 and peg.1678 and peg.1679 and peg.2691 and peg.96 and peg.1483 and peg.3625 and peg.691 and peg.1308 and peg.1309 and peg.4331 and peg.717 and peg.3576 and peg.672 and peg.3796 and peg.781 and peg.1 and peg.2 and peg.4) or (peg.3434 and peg.724 and peg.79 and peg.1678 and peg.1679 and peg.2691 and peg.96 and peg.1483 and peg.3625 and peg.691 and peg.1308 and peg.1309 and peg.4331 and peg.717 and peg.3576 and peg.672 and peg.3796 and peg.781 and peg.1 and peg.2 and peg.4) or (peg.1607 and peg.724 and peg.79 and peg.1678 and peg.1679 and peg.2691 and peg.3213 and peg.1483 and peg.3625 and peg.691 and peg.1308 and peg.1309 and peg.4331 and peg.717 and peg.3576 and peg.672 and peg.3796 and peg.781 and peg.1 and peg.2 and peg.4) or (peg.3434 and peg.724 and peg.79 and peg.1678 and peg.1679 and peg.2691 and peg.3213 and peg.1483 and peg.3625 and peg.691 and peg.1308 and peg.1309 and peg.4331 and peg.717 and peg.3576 and peg.672 and peg.3796 and peg.781 and peg.1 and peg.2 and peg.4) or (peg.1607 and peg.724 and peg.79 and peg.1678 and peg.1679 and peg.2691 and peg.96 and peg.1483 and peg.3625 and peg.691 and peg.1308 and peg.1309 and peg.4331 and peg.2322 and peg.3576 and peg.672 and peg.3796 and peg.781 and peg.1 and peg.2 and peg.4) or (peg.3434 and peg.724 and peg.79 and peg.1678 and peg.1679 and peg.2691 and peg.96 and peg.1483 and peg.3625 and peg.691 and peg.1308 and peg.1309 and peg.4331 and peg.2322 and peg.3576 and peg.672 and peg.3796 and peg.781 and peg.1 and peg.2 and peg.4) or (peg.1607 and peg.724 and peg.79 and peg.1678 and peg.1679 and peg.2691 and peg.3213 and peg.1483 and peg.3625 and peg.691 and peg.1308 and peg.1309 and peg.4331 and peg.2322 and peg.3576 and peg.672 and peg.3796 and peg.781 and peg.1 and peg.2 and peg.4) or (peg.3434 and peg.724 and peg.79 and peg.1678 and peg.1679 and peg.2691 and peg.3213 and peg.1483 and peg.3625 and peg.691 and peg.1308 and peg.1309 and peg.4331 and peg.2322 and peg.3576 and peg.672 and peg.3796 and peg.781 and peg.1 and peg.2 and peg.4) or (peg.1607 and peg.724 and peg.79 and peg.1678 and peg.1679 and peg.2691 and peg.96 and peg.1483 and peg.3625 and peg.691 and peg.1308 and peg.1309 and peg.4331 and peg.3230 and peg.3576 and peg.672 and peg.3796 and peg.781 and peg.1 and peg.2 and peg.4) or (peg.3434 and peg.724 and peg.79 and peg.1678 and peg.1679 and peg.2691 and peg.96 and peg.1483 and peg.3625 and peg.691 and peg.1308 and peg.1309 and peg.4331 and peg.3230 and peg.3576 and peg.672 and peg.3796 and peg.781 and peg.1 and peg.2 and peg.4) or (peg.1607 and peg.724 and peg.79 and peg.1678 and peg.1679 and peg.2691 and peg.3213 and peg.1483 and peg.3625 and peg.691 and peg.1308 and peg.1309 and peg.4331 and peg.3230 and peg.3576 and peg.672 and peg.3796 and peg.781 and peg.1 and peg.2 and peg.4) or (peg.3434 and peg.724 and peg.79 and peg.1678 and peg.1679 and peg.2691 and peg.3213 and peg.1483 and peg.3625 and peg.691 and peg.1308 and peg.1309 and peg.4331 and peg.3230 and peg.3576 and peg.672 and peg.3796 and peg.781 and peg.1 and peg.2 and peg.4) or (peg.1607 and peg.724 and peg.79 and peg.1678 and peg.1679 and peg.2691 and peg.96 and peg.1483 and peg.3625 and peg.691 and peg.1308 and peg.1309 and peg.4331 and peg.717 and peg.3576 and peg.1195 and peg.3796 and peg.781 and peg.1 and peg.2 and peg.4) or (peg.3434 and peg.724 and peg.79 and peg.1678 and peg.1679 and peg.2691 and peg.96 and peg.1483 and peg.3625 and peg.691 and peg.1308 and peg.1309 and peg.4331 and peg.717 and peg.3576 and peg.1195 and peg.3796 and peg.781 and peg.1 and peg.2 and peg.4) or (peg.1607 and peg.724 and peg.79 and peg.1678 and peg.1679 and peg.2691 and peg.3213 and peg.1483 and peg.3625 and peg.691 and peg.1308 and peg.1309 and peg.4331 and peg.717 and peg.3576 and peg.1195 and peg.3796 and peg.781 and peg.1 and peg.2 and peg.4) or (peg.3434 and peg.724 and peg.79 and peg.1678 and peg.1679 and peg.2691 and peg.3213 and peg.1483 and peg.3625 and peg.691 and peg.1308 and peg.1309 and peg.4331 and peg.717 and peg.3576 and peg.1195 and peg.3796 and peg.781 and peg.1 and peg.2 and peg.4) or (peg.1607 and peg.724 and peg.79 and peg.1678 and peg.1679 and peg.2691 and peg.96 and peg.1483 and peg.3625 and peg.691 and peg.1308 and peg.1309 and peg.4331 and peg.2322 and peg.3576 and peg.1195 and peg.3796 and peg.781 and peg.1 and peg.2 and peg.4) or (peg.3434 and peg.724 and peg.79 and peg.1678 and peg.1679 and peg.2691 and peg.96 and peg.1483 and peg.3625 and peg.691 and peg.1308 and peg.1309 and peg.4331 and peg.2322 and peg.3576 and peg.1195 and peg.3796 and peg.781 and peg.1 and peg.2 and peg.4) or (peg.1607 and peg.724 and peg.79 and peg.1678 and peg.1679 and peg.2691 and peg.3213 and peg.1483 and peg.3625 and peg.691 and peg.1308 and peg.1309 and peg.4331 and peg.2322 and peg.3576 and peg.1195 and peg.3796 and peg.781 and peg.1 and peg.2 and peg.4) or (peg.3434 and peg.724 and peg.79 and peg.1678 and peg.1679 and peg.2691 and peg.3213 and peg.1483 and peg.3625 and peg.691 and peg.1308 and peg.1309 and peg.4331 and peg.2322 and peg.3576 and peg.1195 and peg.3796 and peg.781 and peg.1 and peg.2 and peg.4) or (peg.1607 and peg.724 and peg.79 and peg.1678 and peg.1679 and peg.2691 and peg.96 and peg.1483 and peg.3625 and peg.691 and peg.1308 and peg.1309 and peg.4331 and peg.3230 and peg.3576 and peg.1195 and peg.3796 and peg.781 and peg.1 and peg.2 and peg.4) or (peg.3434 and peg.724 and peg.79 and peg.1678 and peg.1679 and peg.2691 and peg.96 and peg.1483 and peg.3625 and peg.691 and peg.1308 and peg.1309 and peg.4331 and peg.3230 and peg.3576 and peg.1195 and peg.3796 and peg.781 and peg.1 and peg.2 and peg.4) or (peg.1607 and peg.724 and peg.79 and peg.1678 and peg.1679 and peg.2691 and peg.3213 and peg.1483 and peg.3625 and peg.691 and peg.1308 and peg.1309 and peg.4331 and peg.3230 and peg.3576 and peg.1195 and peg.3796 and peg.781 and peg.1 and peg.2 and peg.4) or (peg.3434 and peg.724 and peg.79 and peg.1678 and peg.1679 and peg.2691 and peg.3213 and peg.1483 and peg.3625 and peg.691 and peg.1308 and peg.1309 and peg.4331 and peg.3230 and peg.3576 and peg.1195 and peg.3796 and peg.781 and peg.1 and peg.2 and peg.4) or (peg.1607 and peg.724 and peg.79 and peg.1678 and peg.1679 and peg.2691 and peg.96 and peg.1483 and peg.3625 and peg.691 and peg.1308 and peg.1309 and peg.4331 and peg.717 and peg.3576 and peg.1904 and peg.3796 and peg.781 and peg.1 and peg.2 and peg.4) or (peg.3434 and peg.724 and peg.79 and peg.1678 and peg.1679 and peg.2691 and peg.96 and peg.1483 and peg.3625 and peg.691 and peg.1308 and peg.1309 and peg.4331 and peg.717 and peg.3576 and peg.1904 and peg.3796 and peg.781 and peg.1 and peg.2 and peg.4) or (peg.1607 and peg.724 and peg.79 and peg.1678 and peg.1679 and peg.2691 and peg.3213 and peg.1483 and peg.3625 and peg.691 and peg.1308 and peg.1309 and peg.4331 and peg.717 and peg.3576 and peg.1904 and peg.3796 and peg.781 and peg.1 and peg.2 and peg.4) or (peg.3434 and peg.724 and peg.79 and peg.1678 and peg.1679 and peg.2691 and peg.3213 and peg.1483 and peg.3625 and peg.691 and peg.1308 and peg.1309 and peg.4331 and peg.717 and peg.3576 and peg.1904 and peg.3796 and peg.781 and peg.1 and peg.2 and peg.4) or (peg.1607 and peg.724 and peg.79 and peg.1678 and peg.1679 and peg.2691 and peg.96 and peg.1483 and peg.3625 and peg.691 and peg.1308 and peg.1309 and peg.4331 and peg.2322 and peg.3576 and peg.1904 and peg.3796 and peg.781 and peg.1 and peg.2 and peg.4) or (peg.3434 and peg.724 and peg.79 and peg.1678 and peg.1679 and peg.2691 and peg.96 and peg.1483 and peg.3625 and peg.691 and peg.1308 and peg.1309 and peg.4331 and peg.2322 and peg.3576 and peg.1904 and peg.3796 and peg.781 and peg.1 and peg.2 and peg.4) or (peg.1607 and peg.724 and peg.79 and peg.1678 and peg.1679 and peg.2691 and peg.3213 and peg.1483 and peg.3625 and peg.691 and peg.1308 and peg.1309 and peg.4331 and peg.2322 and peg.3576 and peg.1904 and peg.3796 and peg.781 and peg.1 and peg.2 and peg.4) or (peg.3434 and peg.724 and peg.79 and peg.1678 and peg.1679 and peg.2691 and peg.3213 and peg.1483 and peg.3625 and peg.691 and peg.1308 and peg.1309 and peg.4331 and peg.2322 and peg.3576 and peg.1904 and peg.3796 and peg.781 and peg.1 and peg.2 and peg.4) or (peg.1607 and peg.724 and peg.79 and peg.1678 and peg.1679 and peg.2691 and peg.96 and peg.1483 and peg.3625 and peg.691 and peg.1308 and peg.1309 and peg.4331 and peg.3230 and peg.3576 and peg.1904 and peg.3796 and peg.781 and peg.1 and peg.2 and peg.4) or (peg.3434 and peg.724 and peg.79 and peg.1678 and peg.1679 and peg.2691 and peg.96 and peg.1483 and peg.3625 and peg.691 and peg.1308 and peg.1309 and peg.4331 and peg.3230 and peg.3576 and peg.1904 and peg.3796 and peg.781 and peg.1 and peg.2 and peg.4) or (peg.1607 and peg.724 and peg.79 and peg.1678 and peg.1679 and peg.2691 and peg.3213 and peg.1483 and peg.3625 and peg.691 and peg.1308 and peg.1309 and peg.4331 and peg.3230 and peg.3576 and peg.1904 and peg.3796 and peg.781 and peg.1 and peg.2 and peg.4) or (peg.3434 and peg.724 and peg.79 and peg.1678 and peg.1679 and peg.2691 and peg.3213 and peg.1483 and peg.3625 and peg.691 and peg.1308 and peg.1309 and peg.4331 and peg.3230 and peg.3576 and peg.1904 and peg.3796 and peg.781 and peg.1 and peg.2 and peg.4) or (peg.1607 and peg.724 and peg.79 and peg.1678 and peg.1679 and peg.2691 and peg.96 and peg.1483 and peg.3625 and peg.691 and peg.1308 and peg.1309 and peg.4331 and peg.717 and peg.3576 and peg.3318 and peg.3796 and peg.781 and peg.1 and peg.2 and peg.4) or (peg.3434 and peg.724 and peg.79 and peg.1678 and peg.1679 and peg.2691 and peg.96 and peg.1483 and peg.3625 and peg.691 and peg.1308 and peg.1309 and peg.4331 and peg.717 and peg.3576 and peg.3318 and peg.3796 and peg.781 and peg.1 and peg.2 and peg.4) or (peg.1607 and peg.724 and peg.79 and peg.1678 and peg.1679 and peg.2691 and peg.3213 and peg.1483 and peg.3625 and peg.691 and peg.1308 and peg.1309 and peg.4331 and peg.717 and peg.3576 and peg.3318 and peg.3796 and peg.781 and peg.1 and peg.2 and peg.4) or (peg.3434 and peg.724 and peg.79 and peg.1678 and peg.1679 and peg.2691 and peg.3213 and peg.1483 and peg.3625 and peg.691 and peg.1308 and peg.1309 and peg.4331 and peg.717 and peg.3576 and peg.3318 and peg.3796 and peg.781 and peg.1 and peg.2 and peg.4) or (peg.1607 and peg.724 and peg.79 and peg.1678 and peg.1679 and peg.2691 and peg.96 and peg.1483 and peg.3625 and peg.691 and peg.1308 and peg.1309 and peg.4331 and peg.2322 and peg.3576 and peg.3318 and peg.3796 and peg.781 and peg.1 and peg.2 and peg.4) or (peg.3434 and peg.724 and peg.79 and peg.1678 and peg.1679 and peg.2691 and peg.96 and peg.1483 and peg.3625 and peg.691 and peg.1308 and peg.1309 and peg.4331 and peg.2322 and peg.3576 and peg.3318 and peg.3796 and peg.781 and peg.1 and peg.2 and peg.4) or (peg.1607 and peg.724 and peg.79 and peg.1678 and peg.1679 and peg.2691 and peg.3213 and peg.1483 and peg.3625 and peg.691 and peg.1308 and peg.1309 and peg.4331 and peg.2322 and peg.3576 and peg.3318 and peg.3796 and peg.781 and peg.1 and peg.2 and peg.4) or (peg.3434 and peg.724 and peg.79 and peg.1678 and peg.1679 and peg.2691 and peg.3213 and peg.1483 and peg.3625 and peg.691 and peg.1308 and peg.1309 and peg.4331 and peg.2322 and peg.3576 and peg.3318 and peg.3796 and peg.781 and peg.1 and peg.2 and peg.4) or (peg.1607 and peg.724 and peg.79 and peg.1678 and peg.1679 and peg.2691 and peg.96 and peg.1483 and peg.3625 and peg.691 and peg.1308 and peg.1309 and peg.4331 and peg.3230 and peg.3576 and peg.3318 and peg.3796 and peg.781 and peg.1 and peg.2 and peg.4) or (peg.3434 and peg.724 and peg.79 and peg.1678 and peg.1679 and peg.2691 and peg.96 and peg.1483 and peg.3625 and peg.691 and peg.1308 and peg.1309 and peg.4331 and peg.3230 and peg.3576 and peg.3318 and peg.3796 and peg.781 and peg.1 and peg.2 and peg.4) or (peg.1607 and peg.724 and peg.79 and peg.1678 and peg.1679 and peg.2691 and peg.3213 and peg.1483 and peg.3625 and peg.691 and peg.1308 and peg.1309 and peg.4331 and peg.3230 and peg.3576 and peg.3318 and peg.3796 and peg.781 and peg.1 and peg.2 and peg.4) or (peg.3434 and peg.724 and peg.79 and peg.1678 and peg.1679 and peg.2691 and peg.3213 and peg.1483 and peg.3625 and peg.691 and peg.1308 and peg.1309 and peg.4331 and peg.3230 and peg.3576 and peg.3318 and peg.3796 and peg.781 and peg.1 and peg.2 and peg.4) or (peg.1607 and peg.724 and peg.79 and peg.1678 and peg.1679 and peg.2691 and peg.96 and peg.1483 and peg.3625 and peg.691 and peg.1308 and peg.1309 and peg.4331 and peg.717 and peg.3576 and peg.3715 and peg.3796 and peg.781 and peg.1 and peg.2 and peg.4) or (peg.3434 and peg.724 and peg.79 and peg.1678 and peg.1679 and peg.2691 and peg.96 and peg.1483 and peg.3625 and peg.691 and peg.1308 and peg.1309 and peg.4331 and peg.717 and peg.3576 and peg.3715 and peg.3796 and peg.781 and peg.1 and peg.2 and peg.4) or (peg.1607 and peg.724 and peg.79 and peg.1678 and peg.1679 and peg.2691 and peg.3213 and peg.1483 and peg.3625 and peg.691 and peg.1308 and peg.1309 and peg.4331 and peg.717 and peg.3576 and peg.3715 and peg.3796 and peg.781 and peg.1 and peg.2 and peg.4) or (peg.3434 and peg.724 and peg.79 and peg.1678 and peg.1679 and peg.2691 and peg.3213 and peg.1483 and peg.3625 and peg.691 and peg.1308 and peg.1309 and peg.4331 and peg.717 and peg.3576 and peg.3715 and peg.3796 and peg.781 and peg.1 and peg.2 and peg.4) or (peg.1607 and peg.724 and peg.79 and peg.1678 and peg.1679 and peg.2691 and peg.96 and peg.1483 and peg.3625 and peg.691 and peg.1308 and peg.1309 and peg.4331 and peg.2322 and peg.3576 and peg.3715 and peg.3796 and peg.781 and peg.1 and peg.2 and peg.4) or (peg.3434 and peg.724 and peg.79 and peg.1678 and peg.1679 and peg.2691 and peg.96 and peg.1483 and peg.3625 and peg.691 and peg.1308 and peg.1309 and peg.4331 and peg.2322 and peg.3576 and peg.3715 and peg.3796 and peg.781 and peg.1 and peg.2 and peg.4) or (peg.1607 and peg.724 and peg.79 and peg.1678 and peg.1679 and peg.2691 and peg.3213 and peg.1483 and peg.3625 and peg.691 and peg.1308 and peg.1309 and peg.4331 and peg.2322 and peg.3576 and peg.3715 and peg.3796 and peg.781 and peg.1 and peg.2 and peg.4) or (peg.3434 and peg.724 and peg.79 and peg.1678 and peg.1679 and peg.2691 and peg.3213 and peg.1483 and peg.3625 and peg.691 and peg.1308 and peg.1309 and peg.4331 and peg.2322 and peg.3576 and peg.3715 and peg.3796 and peg.781 and peg.1 and peg.2 and peg.4) or (peg.1607 and peg.724 and peg.79 and peg.1678 and peg.1679 and peg.2691 and peg.96 and peg.1483 and peg.3625 and peg.691 and peg.1308 and peg.1309 and peg.4331 and peg.3230 and peg.3576 and peg.3715 and peg.3796 and peg.781 and peg.1 and peg.2 and peg.4) or (peg.3434 and peg.724 and peg.79 and peg.1678 and peg.1679 and peg.2691 and peg.96 and peg.1483 and peg.3625 and peg.691 and peg.1308 and peg.1309 and peg.4331 and peg.3230 and peg.3576 and peg.3715 and peg.3796 and peg.781 and peg.1 and peg.2 and peg.4) or (peg.1607 and peg.724 and peg.79 and peg.1678 and peg.1679 and peg.2691 and peg.3213 and peg.1483 and peg.3625 and peg.691 and peg.1308 and peg.1309 and peg.4331 and peg.3230 and peg.3576 and peg.3715 and peg.3796 and peg.781 and peg.1 and peg.2 and peg.4) or (peg.3434 and peg.724 and peg.79 and peg.1678 and peg.1679 and peg.2691 and peg.3213 and peg.1483 and peg.3625 and peg.691 and peg.1308 and peg.1309 and peg.4331 and peg.3230 and peg.3576 and peg.3715 and peg.3796 and peg.781 and peg.1 and peg.2 and peg.4) or (peg.1607 and peg.724 and peg.79 and peg.1678 and peg.1679 and peg.2691 and peg.96 and peg.1483 and peg.3625 and peg.691 and peg.1308 and peg.1309 and peg.4331 and peg.717 and peg.3576 and peg.4000 and peg.3796 and peg.781 and peg.1 and peg.2 and peg.4) or (peg.3434 and peg.724 and peg.79 and peg.1678 and peg.1679 and peg.2691 and peg.96 and peg.1483 and peg.3625 and peg.691 and peg.1308 and peg.1309 and peg.4331 and peg.717 and peg.3576 and peg.4000 and peg.3796 and peg.781 and peg.1 and peg.2 and peg.4) or (peg.1607 and peg.724 and peg.79 and peg.1678 and peg.1679 and peg.2691 and peg.3213 and peg.1483 and peg.3625 and peg.691 and peg.1308 and peg.1309 and peg.4331 and peg.717 and peg.3576 and peg.4000 and peg.3796 and peg.781 and peg.1 and peg.2 and peg.4) or (peg.3434 and peg.724 and peg.79 and peg.1678 and peg.1679 and peg.2691 and peg.3213 and peg.1483 and peg.3625 and peg.691 and peg.1308 and peg.1309 and peg.4331 and peg.717 and peg.3576 and peg.4000 and peg.3796 and peg.781 and peg.1 and peg.2 and peg.4) or (peg.1607 and peg.724 and peg.79 and peg.1678 and peg.1679 and peg.2691 and peg.96 and peg.1483 and peg.3625 and peg.691 and peg.1308 and peg.1309 and peg.4331 and peg.2322 and peg.3576 and peg.4000 and peg.3796 and peg.781 and peg.1 and peg.2 and peg.4) or (peg.3434 and peg.724 and peg.79 and peg.1678 and peg.1679 and peg.2691 and peg.96 and peg.1483 and peg.3625 and peg.691 and peg.1308 and peg.1309 and peg.4331 and peg.2322 and peg.3576 and peg.4000 and peg.3796 and peg.781 and peg.1 and peg.2 and peg.4) or (peg.1607 and peg.724 and peg.79 and peg.1678 and peg.1679 and peg.2691 and peg.3213 and peg.1483 and peg.3625 and peg.691 and peg.1308 and peg.1309 and peg.4331 and peg.2322 and peg.3576 and peg.4000 and peg.3796 and peg.781 and peg.1 and peg.2 and peg.4) or (peg.3434 and peg.724 and peg.79 and peg.1678 and peg.1679 and peg.2691 and peg.3213 and peg.1483 and peg.3625 and peg.691 and peg.1308 and peg.1309 and peg.4331 and peg.2322 and peg.3576 and peg.4000 and peg.3796 and peg.781 and peg.1 and peg.2 and peg.4) or (peg.1607 and peg.724 and peg.79 and peg.1678 and peg.1679 and peg.2691 and peg.96 and peg.1483 and peg.3625 and peg.691 and peg.1308 and peg.1309 and peg.4331 and peg.3230 and peg.3576 and peg.4000 and peg.3796 and peg.781 and peg.1 and peg.2 and peg.4) or (peg.3434 and peg.724 and peg.79 and peg.1678 and peg.1679 and peg.2691 and peg.96 and peg.1483 and peg.3625 and peg.691 and peg.1308 and peg.1309 and peg.4331 and peg.3230 and peg.3576 and peg.4000 and peg.3796 and peg.781 and peg.1 and peg.2 and peg.4) or (peg.1607 and peg.724 and peg.79 and peg.1678 and peg.1679 and peg.2691 and peg.3213 and peg.1483 and peg.3625 and peg.691 and peg.1308 and peg.1309 and peg.4331 and peg.3230 and peg.3576 and peg.4000 and peg.3796 and peg.781 and peg.1 and peg.2 and peg.4) or (peg.3434 and peg.724 and peg.79 and peg.1678 and peg.1679 and peg.2691 and peg.3213 and peg.1483 and peg.3625 and peg.691 and peg.1308 and peg.1309 and peg.4331 and peg.3230 and peg.3576 and peg.4000 and peg.3796 and peg.781 and peg.1 and peg.2 and peg.4) or (peg.1607 and peg.724 and peg.79 and peg.1678 and peg.1679 and peg.2691 and peg.96 and peg.1483 and peg.3625 and peg.691 and peg.1308 and peg.1309 and peg.4331 and peg.717 and peg.3576 and peg.196 and peg.3796 and peg.881 and peg.1 and peg.2 and peg.4) or (peg.3434 and peg.724 and peg.79 and peg.1678 and peg.1679 and peg.2691 and peg.96 and peg.1483 and peg.3625 and peg.691 and peg.1308 and peg.1309 and peg.4331 and peg.717 and peg.3576 and peg.196 and peg.3796 and peg.881 and peg.1 and peg.2 and peg.4) or (peg.1607 and peg.724 and peg.79 and peg.1678 and peg.1679 and peg.2691 and peg.3213 and peg.1483 and peg.3625 and peg.691 and peg.1308 and peg.1309 and peg.4331 and peg.717 and peg.3576 and peg.196 and peg.3796 and peg.881 and peg.1 and peg.2 and peg.4) or (peg.3434 and peg.724 and peg.79 and peg.1678 and peg.1679 and peg.2691 and peg.3213 and peg.1483 and peg.3625 and peg.691 and peg.1308 and peg.1309 and peg.4331 and peg.717 and peg.3576 and peg.196 and peg.3796 and peg.881 and peg.1 and peg.2 and peg.4) or (peg.1607 and peg.724 and peg.79 and peg.1678 and peg.1679 and peg.2691 and peg.96 and peg.1483 and peg.3625 and peg.691 and peg.1308 and peg.1309 and peg.4331 and peg.2322 and peg.3576 and peg.196 and peg.3796 and peg.881 and peg.1 and peg.2 and peg.4) or (peg.3434 and peg.724 and peg.79 and peg.1678 and peg.1679 and peg.2691 and peg.96 and peg.1483 and peg.3625 and peg.691 and peg.1308 and peg.1309 and peg.4331 and peg.2322 and peg.3576 and peg.196 and peg.3796 and peg.881 and peg.1 and peg.2 and peg.4) or (peg.1607 and peg.724 and peg.79 and peg.1678 and peg.1679 and peg.2691 and peg.3213 and peg.1483 and peg.3625 and peg.691 and peg.1308 and peg.1309 and peg.4331 and peg.2322 and peg.3576 and peg.196 and peg.3796 and peg.881 and peg.1 and peg.2 and peg.4) or (peg.3434 and peg.724 and peg.79 and peg.1678 and peg.1679 and peg.2691 and peg.3213 and peg.1483 and peg.3625 and peg.691 and peg.1308 and peg.1309 and peg.4331 and peg.2322 and peg.3576 and peg.196 and peg.3796 and peg.881 and peg.1 and peg.2 and peg.4) or (peg.1607 and peg.724 and peg.79 and peg.1678 and peg.1679 and peg.2691 and peg.96 and peg.1483 and peg.3625 and peg.691 and peg.1308 and peg.1309 and peg.4331 and peg.3230 and peg.3576 and peg.196 and peg.3796 and peg.881 and peg.1 and peg.2 and peg.4) or (peg.3434 and peg.724 and peg.79 and peg.1678 and peg.1679 and peg.2691 and peg.96 and peg.1483 and peg.3625 and peg.691 and peg.1308 and peg.1309 and peg.4331 and peg.3230 and peg.3576 and peg.196 and peg.3796 and peg.881 and peg.1 and peg.2 and peg.4) or (peg.1607 and peg.724 and peg.79 and peg.1678 and peg.1679 and peg.2691 and peg.3213 and peg.1483 and peg.3625 and peg.691 and peg.1308 and peg.1309 and peg.4331 and peg.3230 and peg.3576 and peg.196 and peg.3796 and peg.881 and peg.1 and peg.2 and peg.4) or (peg.3434 and peg.724 and peg.79 and peg.1678 and peg.1679 and peg.2691 and peg.3213 and peg.1483 and peg.3625 and peg.691 and peg.1308 and peg.1309 and peg.4331 and peg.3230 and peg.3576 and peg.196 and peg.3796 and peg.881 and peg.1 and peg.2 and peg.4) or (peg.1607 and peg.724 and peg.79 and peg.1678 and peg.1679 and peg.2691 and peg.96 and peg.1483 and peg.3625 and peg.691 and peg.1308 and peg.1309 and peg.4331 and peg.717 and peg.3576 and peg.672 and peg.3796 and peg.881 and peg.1 and peg.2 and peg.4) or (peg.3434 and peg.724 and peg.79 and peg.1678 and peg.1679 and peg.2691 and peg.96 and peg.1483 and peg.3625 and peg.691 and peg.1308 and peg.1309 and peg.4331 and peg.717 and peg.3576 and peg.672 and peg.3796 and peg.881 and peg.1 and peg.2 and peg.4) or (peg.1607 and peg.724 and peg.79 and peg.1678 and peg.1679 and peg.2691 and peg.3213 and peg.1483 and peg.3625 and peg.691 and peg.1308 and peg.1309 and peg.4331 and peg.717 and peg.3576 and peg.672 and peg.3796 and peg.881 and peg.1 and peg.2 and peg.4) or (peg.3434 and peg.724 and peg.79 and peg.1678 and peg.1679 and peg.2691 and peg.3213 and peg.1483 and peg.3625 and peg.691 and peg.1308 and peg.1309 and peg.4331 and peg.717 and peg.3576 and peg.672 and peg.3796 and peg.881 and peg.1 and peg.2 and peg.4) or (peg.1607 and peg.724 and peg.79 and peg.1678 and peg.1679 and peg.2691 and peg.96 and peg.1483 and peg.3625 and peg.691 and peg.1308 and peg.1309 and peg.4331 and peg.2322 and peg.3576 and peg.672 and peg.3796 and peg.881 and peg.1 and peg.2 and peg.4) or (peg.3434 and peg.724 and peg.79 and peg.1678 and peg.1679 and peg.2691 and peg.96 and peg.1483 and peg.3625 and peg.691 and peg.1308 and peg.1309 and peg.4331 and peg.2322 and peg.3576 and peg.672 and peg.3796 and peg.881 and peg.1 and peg.2 and peg.4) or (peg.1607 and peg.724 and peg.79 and peg.1678 and peg.1679 and peg.2691 and peg.3213 and peg.1483 and peg.3625 and peg.691 and peg.1308 and peg.1309 and peg.4331 and peg.2322 and peg.3576 and peg.672 and peg.3796 and peg.881 and peg.1 and peg.2 and peg.4) or (peg.3434 and peg.724 and peg.79 and peg.1678 and peg.1679 and peg.2691 and peg.3213 and peg.1483 and peg.3625 and peg.691 and peg.1308 and peg.1309 and peg.4331 and peg.2322 and peg.3576 and peg.672 and peg.3796 and peg.881 and peg.1 and peg.2 and peg.4) or (peg.1607 and peg.724 and peg.79 and peg.1678 and peg.1679 and peg.2691 and peg.96 and peg.1483 and peg.3625 and peg.691 and peg.1308 and peg.1309 and peg.4331 and peg.3230 and peg.3576 and peg.672 and peg.3796 and peg.881 and peg.1 and peg.2 and peg.4) or (peg.3434 and peg.724 and peg.79 and peg.1678 and peg.1679 and peg.2691 and peg.96 and peg.1483 and peg.3625 and peg.691 and peg.1308 and peg.1309 and peg.4331 and peg.3230 and peg.3576 and peg.672 and peg.3796 and peg.881 and peg.1 and peg.2 and peg.4) or (peg.1607 and peg.724 and peg.79 and peg.1678 and peg.1679 and peg.2691 and peg.3213 and peg.1483 and peg.3625 and peg.691 and peg.1308 and peg.1309 and peg.4331 and peg.3230 and peg.3576 and peg.672 and peg.3796 and peg.881 and peg.1 and peg.2 and peg.4) or (peg.3434 and peg.724 and peg.79 and peg.1678 and peg.1679 and peg.2691 and peg.3213 and peg.1483 and peg.3625 and peg.691 and peg.1308 and peg.1309 and peg.4331 and peg.3230 and peg.3576 and peg.672 and peg.3796 and peg.881 and peg.1 and peg.2 and peg.4) or (peg.1607 and peg.724 and peg.79 and peg.1678 and peg.1679 and peg.2691 and peg.96 and peg.1483 and peg.3625 and peg.691 and peg.1308 and peg.1309 and peg.4331 and peg.717 and peg.3576 and peg.1195 and peg.3796 and peg.881 and peg.1 and peg.2 and peg.4) or (peg.3434 and peg.724 and peg.79 and peg.1678 and peg.1679 and peg.2691 and peg.96 and peg.1483 and peg.3625 and peg.691 and peg.1308 and peg.1309 and peg.4331 and peg.717 and peg.3576 and peg.1195 and peg.3796 and peg.881 and peg.1 and peg.2 and peg.4) or (peg.1607 and peg.724 and peg.79 and peg.1678 and peg.1679 and peg.2691 and peg.3213 and peg.1483 and peg.3625 and peg.691 and peg.1308 and peg.1309 and peg.4331 and peg.717 and peg.3576 and peg.1195 and peg.3796 and peg.881 and peg.1 and peg.2 and peg.4) or (peg.3434 and peg.724 and peg.79 and peg.1678 and peg.1679 and peg.2691 and peg.3213 and peg.1483 and peg.3625 and peg.691 and peg.1308 and peg.1309 and peg.4331 and peg.717 and peg.3576 and peg.1195 and peg.3796 and peg.881 and peg.1 and peg.2 and peg.4) or (peg.1607 and peg.724 and peg.79 and peg.1678 and peg.1679 and peg.2691 and peg.96 and peg.1483 and peg.3625 and peg.691 and peg.1308 and peg.1309 and peg.4331 and peg.2322 and peg.3576 and peg.1195 and peg.3796 and peg.881 and peg.1 and peg.2 and peg.4) or (peg.3434 and peg.724 and peg.79 and peg.1678 and peg.1679 and peg.2691 and peg.96 and peg.1483 and peg.3625 and peg.691 and peg.1308 and peg.1309 and peg.4331 and peg.2322 and peg.3576 and peg.1195 and peg.3796 and peg.881 and peg.1 and peg.2 and peg.4) or (peg.1607 and peg.724 and peg.79 and peg.1678 and peg.1679 and peg.2691 and peg.3213 and peg.1483 and peg.3625 and peg.691 and peg.1308 and peg.1309 and peg.4331 and peg.2322 and peg.3576 and peg.1195 and peg.3796 and peg.881 and peg.1 and peg.2 and peg.4) or (peg.3434 and peg.724 and peg.79 and peg.1678 and peg.1679 and peg.2691 and peg.3213 and peg.1483 and peg.3625 and peg.691 and peg.1308 and peg.1309 and peg.4331 and peg.2322 and peg.3576 and peg.1195 and peg.3796 and peg.881 and peg.1